One subsystem of output_orthofinder_from_ec042 (PaulineGHG/aucomana), a genome-scale metabolic model of an organism or community that the file does not name: 3 reactions and 4 genes.

- glycine + H+ + a [glycine-cleavage complex H protein] N6-[(R)-lipoyl]-L-lysine ⇌ a [glycine-cleavage complex H protein] N6-aminomethyldihydrolipoyl-L-lysine + CO2 in the cytosol. glycine dehydrogenase [decarboxylating], encoded by (SF2889) or (SF2890) or (SF2891).
- a [glycine-cleavage complex H protein] N6-aminomethyldihydrolipoyl-L-lysine + a tetrahydrofolate ⇌ a [glycine-cleavage complex H protein] N6-dihydrolipoyl-L-lysine + a 5,10-methylenetetrahydrofolate + ammonium in the cytosol. aminomethyltransferase (glycine cleavage system protein), encoded by (SF2890) or (SF2891).
- a [glycine-cleavage complex H protein] N6-dihydrolipoyl-L-lysine + NAD+ ⇌ a [glycine-cleavage complex H protein] N6-[(R)-lipoyl]-L-lysine + NADH + H+ in the cytosol. dihydrolipoyl dehydrogenase (E3 component of pyruvate and 2-oxoglutarate dehydrogenase complexes), encoded by (SF2890) or (SF0113) or (SF2891).

Genes: SF2889, SF2890, SF2891, SF0113

Subsystem: glycine cleavage